One subsystem of iEco1301_UTI89 (laurashub/BMI206IndividualProject), a genome-scale metabolic model of an organism or community that the file does not name: 344 reactions and 47 genes (part 2 of 2).

160. D-Galacturonate exchange
   D-Galacturonate (m_galur_e) <=> D-Galacturonate (m_galur_b)  (extracellular)
   Genes: NONE

161. beta D-Galactose exchange
   beta D-Galactose (m_gal_bd_e) <=> beta D-Galactose (m_gal_bd_b)  (extracellular)
   Genes: NONE

162. D-Galactose exchange
   D-Galactose (m_gal_e) <=> D-Galactose (m_gal_b)  (extracellular)
   Genes: NONE

163. D-Glucosamine 6-phosphate exchange
   D-Glucosamine 6-phosphate (m_gam6p_e) <=> D-Glucosamine 6-phosphate (m_gam6p_b)  (extracellular)
   Genes: NONE

164. D-Glucosamine exchange
   D-Glucosamine (m_gam_e) <=> D-Glucosamine (m_gam_b)  (extracellular)
   Genes: NONE

165. gamma-butyrobetaine exchange
   gamma-butyrobetaine (m_gbbtn_e) <=> gamma-butyrobetaine (m_gbbtn_b)  (extracellular)
   Genes: NONE

166. GDP exchange
   GDP (m_gdp_e) <=> GDP (m_gdp_b)  (extracellular)
   Genes: NONE

167. D-Gluconate exchange
   D-Gluconate (m_glcn_e) <=> D-Gluconate (m_glcn_b)  (extracellular)
   Genes: NONE

168. D-Glucarate exchange
   D-Glucarate (m_glcr_e) <=> D-Glucarate (m_glcr_b)  (extracellular)
   Genes: NONE

169. D-Glucuronate 1-phosphate exchange
   D-Glucuronate 1-phosphate (m_glcur1p_e) <=> D-Glucuronate 1-phosphate (m_glcur1p_b)  (extracellular)
   Genes: NONE

170. D-Glucuronate exchange
   D-Glucuronate (m_glcur_e) <=> D-Glucuronate (m_glcur_b)  (extracellular)
   Genes: NONE

171. D-Glucose exchange
   D-Glucose (m_glc_d_e) <=> D-Glucose (m_glc_d_b)  (extracellular)
   Genes: NONE

172. L-Glutamine exchange
   L-Glutamine (m_gln_l_e) <=> L-Glutamine (m_gln_l_b)  (extracellular)
   Genes: NONE

173. L-Glutamate exchange
   L-Glutamate (m_glu_l_e) <=> L-Glutamate (m_glu_l_b)  (extracellular)
   Genes: NONE

174. D-Glyceraldehyde exchange
   D-Glyceraldehyde (m_glyald_e) <=> D-Glyceraldehyde (m_glyald_b)  (extracellular)
   Genes: NONE

175. Glycine betaine exchange
   Glycine betaine (m_glyb_e) <=> Glycine betaine (m_glyb_b)  (extracellular)
   Genes: NONE

176. Glycerol 2-phosphate exchange
   Glycerol 2-phosphate (m_glyc2p_e) <=> Glycerol 2-phosphate (m_glyc2p_b)  (extracellular)
   Genes: NONE

177. Glycerol 3-phosphate exchange
   Glycerol 3-phosphate (m_glyc3p_e) <=> Glycerol 3-phosphate (m_glyc3p_b)  (extracellular)
   Genes: NONE

178. Glycolate exchange
   Glycolate (m_glyclt_e) <=> Glycolate (m_glyclt_b)  (extracellular)
   Genes: NONE

179. Glycerol exchange
   Glycerol (m_glyc_e) <=> Glycerol (m_glyc_b)  (extracellular)
   Genes: NONE

180. (R)-Glycerate exchange
   (R)-Glycerate (m_glyc_r_e) <=> (R)-Glycerate (m_glyc_r_b)  (extracellular)
   Genes: NONE

181. Glycine exchange
   Glycine (m_gly_e) <=> Glycine (m_gly_b)  (extracellular)
   Genes: NONE

182. GMP exchange
   GMP (m_gmp_e) <=> GMP (m_gmp_b)  (extracellular)
   Genes: NONE

183. Guanosine exchange
   Guanosine (m_gsn_e) <=> Guanosine (m_gsn_b)  (extracellular)
   Genes: NONE

184. Oxidized glutathione exchange
   Oxidized glutathione (m_gthox_e) <=> Oxidized glutathione (m_gthox_b)  (extracellular)
   Genes: NONE

185. Reduced glutathione exchange
   Reduced glutathione (m_gthrd_e) <=> Reduced glutathione (m_gthrd_b)  (extracellular)
   Genes: NONE

186. GTP exchange
   GTP (m_gtp_e) <=> GTP (m_gtp_b)  (extracellular)
   Genes: NONE

187. Guanine exchange
   Guanine (m_gua_e) <=> Guanine (m_gua_b)  (extracellular)
   Genes: NONE

188. Hydrogen peroxide exchange
   Hydrogen peroxide (m_h2o2_e) <=> Hydrogen peroxide (m_h2o2_b)  (extracellular)
   Genes: NONE

189. H2O exchange
   H2O (m_h2o_e) <=> H2O (m_h2o_b)  (extracellular)
   Genes: NONE

190. Hydrogen sulfide exchange
   Hydrogen sulfide (m_h2s_e) <=> Hydrogen sulfide (m_h2s_b)  (extracellular)
   Genes: NONE

191. H2 exchange
   H2 (m_h2_e) <=> H2 (m_h2_b)  (extracellular)
   Genes: NONE

192. hepta-acylated core oligosaccharide lipid A (E. coli) exchange
   hepta-acylated core oligosaccharide lipid A (E. coli) (m_hacolipa_e) <=> hepta-acylated core oligosaccharide lipid A (E. coli) (m_hacolipa_b)  (extracellular)
   Genes: NONE

193. hepta-acylated KDO(2)-lipid (A) exchange
   hepta-acylated KDO(2)-lipid (A) (m_halipa_e) <=> hepta-acylated KDO(2)-lipid (A) (m_halipa_b)  (extracellular)
   Genes: NONE

194. Hexadecanoate (n-C16:0) exchange
   Hexadecanoate (n-C16:0) (m_hdca_e) <=> Hexadecanoate (n-C16:0) (m_hdca_b)  (extracellular)
   Genes: NONE

195. hexadecenoate (n-C16:1) exchange
   Hexadecenoate (n-C16:1) (m_hdcea_e) <=> Hexadecenoate (n-C16:1) (m_hdcea_b)  (extracellular)
   Genes: NONE

196. Hg2+ exchange
   Hg2+ (m_hg2_e) <=> Hg2+ (m_hg2_b)  (extracellular)
   Genes: NONE

197. L-Histidine exchange
   L-Histidine (m_his_l_e) <=> L-Histidine (m_his_l_b)  (extracellular)
   Genes: NONE

198. L-Homoserine exchange
   L-Homoserine (m_hom_l_e) <=> L-Homoserine (m_hom_l_b)  (extracellular)
   Genes: NONE

199. Hypoxanthine exchange
   Hypoxanthine (m_hxan_e) <=> Hypoxanthine (m_hxan_b)  (extracellular)
   Genes: NONE

200. Hexanoate (n-C6:0) exchange
   Hexanoate (n-C6:0) (m_hxa_e) <=> Hexanoate (n-C6:0) (m_hxa_b)  (extracellular)
   Genes: NONE

201. H+ exchange
   H+ (m_h_e) <=> H+ (m_h_b)  (extracellular)
   Genes: NONE

202. L-Idonate exchange
   L-Idonate (m_idon_l_e) <=> L-Idonate (m_idon_l_b)  (extracellular)
   Genes: NONE

203. L-Isoleucine exchange
   L-Isoleucine (m_ile_l_e) <=> L-Isoleucine (m_ile_l_b)  (extracellular)
   Genes: NONE

204. IMP exchange
   IMP (m_imp_e) <=> IMP (m_imp_b)  (extracellular)
   Genes: NONE

205. Indole exchange
   Indole (m_indole_e) <=> Indole (m_indole_b)  (extracellular)
   Genes: NONE

206. myo-Inositol exchange
   myo-Inositol (m_inost_e) <=> myo-Inositol (m_inost_b)  (extracellular)
   Genes: NONE

207. Inosine exchange
   Inosine (m_ins_e) <=> Inosine (m_ins_b)  (extracellular)
   Genes: NONE

208. Isethionic acid exchange
   Isethionic acid (m_isetac_e) <=> Isethionic acid (m_isetac_b)  (extracellular)
   Genes: NONE

209. KDO(2)-lipid IV(A) exchange
   KDO(2)-lipid IV(A) (m_kdo2lipid4_e) <=> KDO(2)-lipid IV(A) (m_kdo2lipid4_b)  (extracellular)
   Genes: NONE

210. K+ exchange
   potassium (m_k_e) <=> potassium (m_k_b)  (extracellular)
   Genes: NONE

211. D-lactate exchange
   D-Lactate (m_lac_d_e) <=> D-Lactate (m_lac_d_b)  (extracellular)
   Genes: NONE

212. L-Lactate exchange
   L-Lactate (m_lac_l_e) <=> L-Lactate (m_lac_l_b)  (extracellular)
   Genes: NONE

213. L-alanine-D-glutamate-meso-2,6-diaminoheptanedioate-D-alanine exchange
   L-alanine-D-glutamate-meso-2,6-diaminoheptanedioate-D-alanine (m_laladglumdapdala_e) <=> L-alanine-D-glutamate-meso-2,6-diaminoheptanedioate-D-alanine (m_laladglumdapdala_b)  (extracellular)
   Genes: NONE

214. L-alanine-D-glutamate-meso-2,6-diaminoheptanedioate exchange
   L-alanine-D-glutamate-meso-2,6-diaminoheptanedioate (m_laladglumdap_e) <=> L-alanine-D-glutamate-meso-2,6-diaminoheptanedioate (m_laladglumdap_b)  (extracellular)
   Genes: NONE

215. Lactose exchange
   Lactose (m_lcts_e) <=> Lactose (m_lcts_b)  (extracellular)
   Genes: NONE

216. L-Leucine exchange
   L-Leucine (m_leu_l_e) <=> L-Leucine (m_leu_l_b)  (extracellular)
   Genes: NONE

217. cold adapted KDO(2)-lipid (A) exchange
   cold adapted KDO(2)-lipid (A) (m_lipa_cold_e) <=> cold adapted KDO(2)-lipid (A) (m_lipa_cold_b)  (extracellular)
   Genes: NONE

218. KDO(2)-lipid (A) exchange
   KDO(2)-lipid (A) (m_lipa_e) <=> KDO(2)-lipid (A) (m_lipa_b)  (extracellular)
   Genes: NONE

219. L-Lysine exchange
   L-Lysine (m_lys_l_e) <=> L-Lysine (m_lys_l_b)  (extracellular)
   Genes: NONE

220. L-Lyxose exchange
   L-Lyxose (m_lyx_l_e) <=> L-Lyxose (m_lyx_l_b)  (extracellular)
   Genes: NONE

221. Maltohexaose exchange
   Maltohexaose (m_malthx_e) <=> Maltohexaose (m_malthx_b)  (extracellular)
   Genes: NONE

222. Maltopentaose exchange
   Maltopentaose (m_maltpt_e) <=> Maltopentaose (m_maltpt_b)  (extracellular)
   Genes: NONE

223. Maltotriose exchange
   Maltotriose (m_malttr_e) <=> Maltotriose (m_malttr_b)  (extracellular)
   Genes: NONE

224. Maltotetraose exchange
   Maltotetraose (m_maltttr_e) <=> Maltotetraose (m_maltttr_b)  (extracellular)
   Genes: NONE

225. Maltose exchange
   Maltose (m_malt_e) <=> Maltose (m_malt_b)  (extracellular)
   Genes: NONE

226. D-Malate exchange
   D-Malate (m_mal_d_e) <=> D-Malate (m_mal_d_b)  (extracellular)
   Genes: NONE

227. L-Malate exchange
   L-Malate (m_mal_l_e) <=> L-Malate (m_mal_l_b)  (extracellular)
   Genes: NONE

228. D-Mannose 6-phosphate exchange
   D-Mannose 6-phosphate (m_man6p_e) <=> D-Mannose 6-phosphate (m_man6p_b)  (extracellular)
   Genes: NONE

229. 2(alpha-D-Mannosyl)-D-glycerate exchange
   2(alpha-D-Mannosyl)-D-glycerate (m_manglyc_e) <=> 2(alpha-D-Mannosyl)-D-glycerate (m_manglyc_b)  (extracellular)
   Genes: NONE

230. D-Mannose exchange
   D-Mannose (m_man_e) <=> D-Mannose (m_man_b)  (extracellular)
   Genes: NONE

231. Melibiose exchange
   Melibiose (m_melib_e) <=> Melibiose (m_melib_b)  (extracellular)
   Genes: NONE

232. L-methionine-R-sulfoxide exchange
   L-methionine-R-sulfoxide (m_metsox_r_l_e) <=> L-methionine-R-sulfoxide (m_metsox_r_l_b)  (extracellular)
   Genes: NONE

233. L-Methionine S-oxide exchange
   L-Methionine Sulfoxide (m_metsox_s_l_e) <=> L-Methionine Sulfoxide (m_metsox_s_l_b)  (extracellular)
   Genes: NONE

234. D-Methionine exchange
   D-Methionine (m_met_d_e) <=> D-Methionine (m_met_d_b)  (extracellular)
   Genes: NONE

235. L-Methionine exchange
   L-Methionine (m_met_l_e) <=> L-Methionine (m_met_l_b)  (extracellular)
   Genes: NONE

236. Mg exchange
   magnesium (m_mg2_e) <=> magnesium (m_mg2_b)  (extracellular)
   Genes: NONE

237. myo-Inositol hexakisphosphate exchange
   myo-Inositol hexakisphosphate (m_minohp_e) <=> myo-Inositol hexakisphosphate (m_minohp_b)  (extracellular)
   Genes: NONE

238. S-Methyl-L-methionine exchange
   S-Methyl-L-methionine (m_mmet_e) <=> S-Methyl-L-methionine (m_mmet_b)  (extracellular)
   Genes: NONE

239. Mn2+ exchange
   Mn2+ (m_mn2_e) <=> Mn2+ (m_mn2_b)  (extracellular)
   Genes: NONE

240. D-Mannitol exchange
   D-Mannitol (m_mnl_e) <=> D-Mannitol (m_mnl_b)  (extracellular)
   Genes: NONE

241. Molybdate exchange
   Molybdate (m_mobd_e) <=> Molybdate (m_mobd_b)  (extracellular)
   Genes: NONE

242. methanesulfonate exchange
   methanesulfonate (m_mso3_e) <=> methanesulfonate (m_mso3_b)  (extracellular)
   Genes: NONE

243. Nitrous oxide exchange
   Nitrous oxide (m_n2o_e) <=> Nitrous oxide (m_n2o_b)  (extracellular)
   Genes: NONE

244. Sodium exchange
   Sodium (m_na1_e) <=> Sodium (m_na1_b)  (extracellular)
   Genes: NONE

245. Nicotinate exchange
   Nicotinate (m_nac_e) <=> Nicotinate (m_nac_b)  (extracellular)
   Genes: NONE

246. Ammonia exchange
   Ammonium (m_nh4_e) <=> Ammonium (m_nh4_b)  (extracellular)
   Genes: NONE

247. Ni2+ exchange
   nickel (m_ni2_e) <=> nickel (m_ni2_b)  (extracellular)
   Genes: NONE

248. NMN exchange
   NMN (m_nmn_e) <=> NMN (m_nmn_b)  (extracellular)
   Genes: NONE

249. Nitrite exchange
   Nitrite (m_no2_e) <=> Nitrite (m_no2_b)  (extracellular)
   Genes: NONE

250. Nitrate exchange
   Nitrate (m_no3_e) <=> Nitrate (m_no3_b)  (extracellular)
   Genes: NONE

251. Nitric oxide exchange
   Nitric oxide (m_no_e) <=> Nitric oxide (m_no_b)  (extracellular)
   Genes: NONE

252. (O16 antigen)x4 core oligosaccharide lipid A exchange
   (O16 antigen)x4 core oligosaccharide lipid A (m_o16a4colipa_e) <=> (O16 antigen)x4 core oligosaccharide lipid A (m_o16a4colipa_b)  (extracellular)
   Genes: NONE

253. Superoxide anion exchange
   Superoxide anion (m_o2s_e) <=> Superoxide anion (m_o2s_b)  (extracellular)
   Genes: NONE

254. O2 exchange
   O2 (m_o2_e) <=> O2 (m_o2_b)  (extracellular)
   Genes: NONE

255. octadecanoate (n-C18:0) exchange
   octadecanoate (n-C18:0) (m_ocdca_e) <=> octadecanoate (n-C18:0) (m_ocdca_b)  (extracellular)
   Genes: NONE

256. octadecenoate (n-C18:1) exchange
   octadecenoate (n-C18:1) (m_ocdcea_e) <=> octadecenoate (n-C18:1) (m_ocdcea_b)  (extracellular)
   Genes: NONE

257. octanoate (n-C8:0) exchange
   octanoate (n-C8:0) (m_octa_e) <=> octanoate (n-C8:0) (m_octa_b)  (extracellular)
   Genes: NONE

258. Ornithine exchange
   Ornithine (m_orn_e) <=> Ornithine (m_orn_b)  (extracellular)
   Genes: NONE

259. Orotate exchange
   Orotate (m_orot_e) <=> Orotate (m_orot_b)  (extracellular)
   Genes: NONE

260. Phenylacetaldehyde exchange
   Phenylacetaldehyde (m_pacald_e) <=> Phenylacetaldehyde (m_pacald_b)  (extracellular)
   Genes: NONE

261. Phenethylamine exchange
   Phenethylamine (m_peamn_e) <=> Phenethylamine (m_peamn_b)  (extracellular)
   Genes: NONE

262. Protoheme exchange
   Protoheme (m_pheme_e) <=> Protoheme (m_pheme_b)  (extracellular)
   Genes: NONE

263. L-Phenylalanine exchange
   L-Phenylalanine (m_phe_l_e) <=> L-Phenylalanine (m_phe_l_b)  (extracellular)
   Genes: NONE

264. Phosphate exchange
   Phosphate (m_pi_e) <=> Phosphate (m_pi_b)  (extracellular)
   Genes: NONE

265. (R)-Pantothenate exchange
   (R)-Pantothenate (m_pnto_r_e) <=> (R)-Pantothenate (m_pnto_r_b)  (extracellular)
   Genes: NONE

266. Propanal exchange
   Propanal (m_ppal_e) <=> Propanal (m_ppal_b)  (extracellular)
   Genes: NONE

267. Propionate exchange
   Propionate (n-C3:0) (m_ppa_e) <=> Propionate (n-C3:0) (m_ppa_b)  (extracellular)
   Genes: NONE

268. Phenylpropanoate exchange
   Phenylpropanoate (m_pppn_e) <=> Phenylpropanoate (m_pppn_b)  (extracellular)
   Genes: NONE

269. Phosphonate exchange
   Phosphonate (m_ppt_e) <=> Phosphonate (m_ppt_b)  (extracellular)
   Genes: NONE

270. L-Prolinylglycine exchange
   L-Prolinylglycine (m_progly_e) <=> L-Prolinylglycine (m_progly_b)  (extracellular)
   Genes: NONE

271. L-Proline exchange
   L-Proline (m_pro_l_e) <=> L-Proline (m_pro_l_b)  (extracellular)
   Genes: NONE

272. psicoselysine exchange
   psicoselysine (m_psclys_e) <=> psicoselysine (m_psclys_b)  (extracellular)
   Genes: NONE

273. O-Phospho-L-serine exchange
   O-Phospho-L-serine (m_pser_l_e) <=> O-Phospho-L-serine (m_pser_l_b)  (extracellular)
   Genes: NONE

274. Putrescine exchange
   Putrescine (m_ptrc_e) <=> Putrescine (m_ptrc_b)  (extracellular)
   Genes: NONE

275. Pyruvate exchange
   Pyruvate (m_pyr_e) <=> Pyruvate (m_pyr_b)  (extracellular)
   Genes: NONE

276. alpha-D-Ribose 5-phosphate exchange
   alpha-D-Ribose 5-phosphate (m_r5p_e) <=> alpha-D-Ribose 5-phosphate (m_r5p_b)  (extracellular)
   Genes: NONE

277. D-Ribose exchange
   D-Ribose (m_rib_d_e) <=> D-Ribose (m_rib_d_b)  (extracellular)
   Genes: NONE

278. L-Rhamnose exchange
   L-Rhamnose (m_rmn_e) <=> L-Rhamnose (m_rmn_b)  (extracellular)
   Genes: NONE

279. D-Sorbitol exchange
   D-Sorbitol (m_sbt_d_e) <=> D-Sorbitol (m_sbt_d_b)  (extracellular)
   Genes: NONE

280. D-Serine exchange
   D-Serine (m_ser_d_e) <=> D-Serine (m_ser_d_b)  (extracellular)
   Genes: NONE

281. L-Serine exchange
   L-Serine (m_ser_l_e) <=> L-Serine (m_ser_l_b)  (extracellular)
   Genes: NONE

282. Shikimate exchange
   Shikimate (m_skm_e) <=> Shikimate (m_skm_b)  (extracellular)
   Genes: NONE

283. sulfur dioxide exchange
   sulfur dioxide (m_so2_e) <=> sulfur dioxide (m_so2_b)  (extracellular)
   Genes: NONE

284. Sulfite exchange
   Sulfite (m_so3_e) <=> Sulfite (m_so3_b)  (extracellular)
   Genes: NONE

285. Sulfate exchange
   Sulfate (m_so4_e) <=> Sulfate (m_so4_b)  (extracellular)
   Genes: NONE

286. Spermidine exchange
   Spermidine (m_spmd_e) <=> Spermidine (m_spmd_b)  (extracellular)
   Genes: NONE

287. Succinate exchange
   Succinate (m_succ_e) <=> Succinate (m_succ_b)  (extracellular)
   Genes: NONE

288. Sucrose exchange
   Sucrose (m_sucr_e) <=> Sucrose (m_sucr_b)  (extracellular)
   Genes: NONE

289. sulfoacetate exchange
   sulfoacetate (m_sulfac_e) <=> sulfoacetate (m_sulfac_b)  (extracellular)
   Genes: NONE

290. L-tartrate exchange
   L-tartrate (m_tartr_l_e) <=> L-tartrate (m_tartr_l_b)  (extracellular)
   Genes: NONE

291. Taurine exchange
   Taurine (m_taur_e) <=> Taurine (m_taur_b)  (extracellular)
   Genes: NONE

292. Thiocyanate exchange
   Thiocyanate (m_tcynt_e) <=> Thiocyanate (m_tcynt_b)  (extracellular)
   Genes: NONE

293. Thiamin exchange
   Thiamin (m_thm_e) <=> Thiamin (m_thm_b)  (extracellular)
   Genes: NONE

294. L-Threonine O-3-phosphate exchange
   L-Threonine O-3-phosphate (m_thrp_e) <=> L-Threonine O-3-phosphate (m_thrp_b)  (extracellular)
   Genes: NONE

295. L-Threonine exchange
   L-Threonine (m_thr_l_e) <=> L-Threonine (m_thr_l_b)  (extracellular)
   Genes: NONE

296. Thymidine exchange
   Thymidine (m_thymd_e) <=> Thymidine (m_thymd_b)  (extracellular)
   Genes: NONE

297. Thymine exchange
   Thymine (m_thym_e) <=> Thymine (m_thym_b)  (extracellular)
   Genes: NONE

298. Trimethylamine N-oxide exchange
   Trimethylamine N-oxide (m_tmao_e) <=> Trimethylamine N-oxide (m_tmao_b)  (extracellular)
   Genes: NONE

299. Trimethylamine exchange
   trimethylamine (m_tma_e) <=> trimethylamine (m_tma_b)  (extracellular)
   Genes: NONE

300. Trehalose exchange
   Trehalose (m_tre_e) <=> Trehalose (m_tre_b)  (extracellular)
   Genes: NONE

301. L-Tryptophan exchange
   L-Tryptophan (m_trp_l_e) <=> L-Tryptophan (m_trp_l_b)  (extracellular)
   Genes: NONE

302. Thiosulfate exchange
   Thiosulfate (m_tsul_e) <=> Thiosulfate (m_tsul_b)  (extracellular)
   Genes: NONE

303. tetradecanoate (n-C14:0) exchange
   tetradecanoate (n-C14:0) (m_ttdca_e) <=> tetradecanoate (n-C14:0) (m_ttdca_b)  (extracellular)
   Genes: NONE

304. tetradecenoate (n-C14:1) exchange
   tetradecenoate (n-C14:1) (m_ttdcea_e) <=> tetradecenoate (n-C14:1) (m_ttdcea_b)  (extracellular)
   Genes: NONE

305. tungstate exchange
   tungstate (m_tungs_e) <=> tungstate (m_tungs_b)  (extracellular)
   Genes: NONE

306. Tyramine exchange
   Tyramine (m_tym_e) <=> Tyramine (m_tym_b)  (extracellular)
   Genes: NONE

307. Phosphotyrosine exchange
   Phosphotyrosine (m_tyrp_e) <=> Phosphotyrosine (m_tyrp_b)  (extracellular)
   Genes: NONE

308. L-Tyrosine exchange
   L-Tyrosine (m_tyr_l_e) <=> L-Tyrosine (m_tyr_l_b)  (extracellular)
   Genes: NONE

309. UDP-N-acetyl-D-glucosamine exchange
   UDP-N-acetyl-D-glucosamine (m_uacgam_e) <=> UDP-N-acetyl-D-glucosamine (m_uacgam_b)  (extracellular)
   Genes: NONE

310. UDP-N-acetyl-D-galactosamine exchange
   UDP-N-acetyl-D-galactosamine (m_udpacgal_e) <=> UDP-N-acetyl-D-galactosamine (m_udpacgal_b)  (extracellular)
   Genes: NONE

311. UDPgalactose exchange
   UDPgalactose (m_udpgal_e) <=> UDPgalactose (m_udpgal_b)  (extracellular)
   Genes: NONE

312. UDP-D-glucuronate exchange
   UDP-D-glucuronate (m_udpglcur_e) <=> UDP-D-glucuronate (m_udpglcur_b)  (extracellular)
   Genes: NONE

313. UDPglucose exchange
   UDPglucose (m_udpg_e) <=> UDPglucose (m_udpg_b)  (extracellular)
   Genes: NONE

314. UMP exchange
   UMP (m_ump_e) <=> UMP (m_ump_b)  (extracellular)
   Genes: NONE

315. Uracil exchange
   Uracil (m_ura_e) <=> Uracil (m_ura_b)  (extracellular)
   Genes: NONE

316. Urea exchange
   Urea (m_urea_e) <=> Urea (m_urea_b)  (extracellular)
   Genes: NONE

317. Uridine exchange
   Uridine (m_uri_e) <=> Uridine (m_uri_b)  (extracellular)
   Genes: NONE

318. L-Valine exchange
   L-Valine (m_val_l_e) <=> L-Valine (m_val_l_b)  (extracellular)
   Genes: NONE

319. Xanthine exchange
   Xanthine (m_xan_e) <=> Xanthine (m_xan_b)  (extracellular)
   Genes: NONE

320. Xanthosine 5'-phosphate exchange
   Xanthosine 5'-phosphate (m_xmp_e) <=> Xanthosine 5'-phosphate (m_xmp_b)  (extracellular)
   Genes: NONE

321. Xanthosine exchange
   Xanthosine (m_xtsn_e) <=> Xanthosine (m_xtsn_b)  (extracellular)
   Genes: NONE

322. L-Xylulose exchange
   L-Xylulose (m_xylu_l_e) <=> L-Xylulose (m_xylu_l_b)  (extracellular)
   Genes: NONE

323. D-Xylose exchange
   D-Xylose (m_xyl_d_e) <=> D-Xylose (m_xyl_d_b)  (extracellular)
   Genes: NONE

324. Zinc exchange
   Zinc (m_zn2_e) <=> Zinc (m_zn2_b)  (extracellular)
   Genes: NONE

325. flavodoxin reductase (NADPH), EC 1.18.1.2
   flavodoxin (oxidized) + H+ + NADPH => flavodoxin (reduced) + NADP+  (cytosol)
   Genes: (UTI89_C0694 and UTI89_C4549) or (UTI89_C3315 and UTI89_C4549)

326. FMN phosphatase
   FMN + H2O + H+ => Phosphate + Riboflavin  (cytosol)
   Genes: (UTI89_C0854) or (UTI89_C4414)

327. core biomass reaction
   0.000223 10-Formyltetrahydrofolate [cytosol] + 0.000223 2-Octaprenyl-6-hydroxyphenol [cytosol] + 0.5137 L-Alanine [cytosol] + 0.000223 S-Adenosyl-L-methionine [cytosol] + 0.2958 L-Arginine [cytosol] + 0.2411 L-Asparagine [cytosol] + 0.2411 L-Aspartate [cytosol] + 59.984 ATP [cytosol] + 0.004737 Calcium [cytosol] + 0.004737 Chloride [cytosol] + 0.000576 CoA [cytosol] + 0.003158 Co2+ [cytosol] + 0.1335 CTP [cytosol] + 0.003158 Cu2+ [cytosol] + 0.09158 L-Cysteine [cytosol] + 0.02617 dATP [cytosol] + 0.02702 dCTP [cytosol] + 0.02702 dGTP [cytosol] + 0.02617 dTTP [cytosol] + 0.000223 FAD [cytosol] + 0.007106 Fe2+ [cytosol] + 0.007106 Fe3+ [cytosol] + 0.2632 L-Glutamine [cytosol] + 0.2632 L-Glutamate [cytosol] + 0.6126 Glycine [cytosol] + 0.2151 GTP [cytosol] + 54.462 H2O [cytosol] + 0.09474 L-Histidine [cytosol] + 0.2905 L-Isoleucine [cytosol] + 0.1776 potassium [cytosol] + 0.01945 KDO(2)-lipid IV(A) [extracellular] + 0.4505 L-Leucine [cytosol] + 0.3432 L-Lysine [cytosol] + 0.1537 L-Methionine [cytosol] + 0.007895 magnesium [cytosol] + 0.000223 5,10-Methylenetetrahydrofolate [cytosol] + 0.003158 Mn2+ [cytosol] + 0.003158 Molybdate [cytosol] + 0.01389 two disacharide linked murein units, pentapeptide crosslinked tetrapeptide (A2pm->D-ala) (middle of chain) [periplasm] + 0.001831 NAD+ [cytosol] + 0.000447 NADP+ [cytosol] + 0.011843 Ammonium [cytosol] + 0.02233 phosphatidylethanolamine (dihexadecanoyl, n-C16:0) [cytosol] + 0.04148 phosphatidylethanolamine (dihexadecanoyl, n-C16:0) [periplasm] + 0.02632 phosphatidylethanolamine (dihexadec-9enoyl, n-C16:1) [cytosol] + 0.04889 phosphatidylethanolamine (dihexadec-9enoyl, n-C16:1) [periplasm] + 0.1759 L-Phenylalanine [cytosol] + 0.000223 Protoheme [cytosol] + 0.2211 L-Proline [cytosol] + 0.000223 Pyridoxal 5'-phosphate [cytosol] + 0.000223 Riboflavin [cytosol] + 0.2158 L-Serine [cytosol] + 0.000223 Siroheme [cytosol] + 0.003948 Sulfate [cytosol] + 0.000223 5,6,7,8-Tetrahydrofolate [cytosol] + 0.000223 Thiamine diphosphate [cytosol] + 0.2537 L-Threonine [cytosol] + 0.05684 L-Tryptophan [cytosol] + 0.1379 L-Tyrosine [cytosol] + 5.5e-05 Undecaprenyl diphosphate [cytosol] + 0.1441 UTP [cytosol] + 0.4232 L-Valine [cytosol] + 0.003158 Zinc [cytosol] => 59.81 ADP [cytosol] + 59.81 H+ [cytosol] + 59.806 Phosphate [cytosol] + 0.7739 Diphosphate [cytosol]
   Genes: NONE

328. Galactosamine-6-phosphate deaminase
   galactosamine-6-P + H2O => Ammonium + D-Tagatose 6-phosphate  (cytosol)
   Genes: UTI89_C3611

329. glutaredoxin reductase, EC 1.8.4.2
   glutaredoxin (oxidized) + 2 Reduced glutathione => glutaredoxin (reduced) + Oxidized glutathione  (cytosol)
   Genes: (UTI89_C4194) or (UTI89_C0859) or (UTI89_C1863) or (UTI89_C1197)

330. glutathione S-transferase
   1-chloro-2,4-dinitrobenzene + Reduced glutathione <=> 2,4-dinitrophenyl-S-glutathione + H+ + hydrochloric acid  (cytosol)
   Genes: (UTI89_C1842) or (UTI89_C2615) or (UTI89_C2616)

331. HCO3 equilibration reaction, EC 4.2.1.1
   CO2 + H2O <=> H+ + Bicarbonate  (cytosol)
   Genes: UTI89_C0139

332. N5-glutamine methyltransferase
   S-Adenosyl-L-methionine + L-Glutamine => S-Adenosyl-L-homocysteine + H+ + N5-methyl-L-glutamine  (cytosol)
   Genes: UTI89_C2646

333. oxamate transcarbamoylase, EC 2.1.3.5
   Oxalureate + Phosphate => Carbamoyl phosphate + Oxamate  (cytosol)
   Genes: NONE

334. Sink needed to allow oxamate to leave system
   Oxamate [cytosol] => Oxamate [extracellular]
   Genes: NONE

335. Phosphonate hydrogenase (periplasm)
   H2O + Phosphonate => H2 + Phosphate  (periplasm)
   Genes: UTI89_C0404

336. retro-aldol cleavage
   2-keto-3-deoxy-L-rhamnonate (KDR) <=> D-Lactaldehyde + Pyruvate  (cytosol)
   Genes: UTI89_C2557

337. Selenophosphate synthase, EC 2.7.9.3
   ATP + H2O + Selenide => AMP + Phosphate + Selenophosphate  (cytosol)
   Genes: UTI89_C1978

338. (1R,6R)-2-succinyl-6-hydroxy-2,4-cyclohexadiene-1-carboxylate synthase
   2-succinyl-5-enolpyruvyl-6-hydroxy-3-cyclohexene-1-carboxylate => H+ + Pyruvate + (1R,6R)-6-hydroxy-2-succinylcyclohexa-2,4-diene-1-carboxylate  (cytosol)
   Genes: UTI89_C2579

339. superoxide dismutase, EC 1.15.1.1
   2 H+ + 2 Superoxide anion => Hydrogen peroxide + O2  (cytosol)
   Genes: (UTI89_C4532) or (UTI89_C1865)

340. superoxide dismutase, EC 1.15.1.1
   2 H+ + 2 Superoxide anion => Hydrogen peroxide + O2  (periplasm)
   Genes: UTI89_C1854

341. hydrogen peroxide reductase (thioredoxin)
   Hydrogen peroxide + Reduced thioredoxin => 2 H2O + Oxidized thioredoxin  (cytosol)
   Genes: (UTI89_C2840 and UTI89_C2951) or (UTI89_C2840 and UTI89_C4380)

342. uricase, EC 1.7.3.3
   2 H2O + O2 + Urate => Allantoin + CO2 + Hydrogen peroxide  (cytosol)
   Genes: NONE

343. formyl-CoA transferase
   formyl-CoA + oxalate => Formate + oxalyl-CoA  (cytosol)
   Genes: UTI89_C2742

344. oxalyl-CoA carboxylase
   H+ + oxalyl-CoA <=> CO2 + formyl-CoA  (cytosol)
   Genes: UTI89_C2741

Subsystem: Unassigned